One subsystem of Odoribacter_splanchnicus_1651_6_DSM_20712 (opencobra/cobratoolbox), a genome-scale metabolic model of Odoribacter splanchnicus: 11 reactions and 9 genes.

reaction | equation | compartment | EC | gene rule | PMID
L,L-diaminopimelate aminotransferase | LL-2,6-Diaminoheptanedioate + 2-Oxoglutarate <=> L-glutamate(1-) + H2O + H+ + 2,3,4,5-Tetrahydrodipicolinate | cytosol | - | - | -
tetrahydrodipicolinate succinylase | H2O + Succinyl-CoA + 2,3,4,5-Tetrahydrodipicolinate => CoA + N-Succinyl-2-L-amino-6-oxoheptanedioate | cytosol | 2.3.1.117 | 709991.5.peg.1635 | -
3-aminobutyryl-CoA ammonia-lyase | L-3-Aminobutyryl-CoA + H+ => crotonoyl-CoA(4-) + Ammonium | cytosol | - | - | -
diaminopimelate epimerase | LL-2,6-Diaminoheptanedioate <=> meso-2,6-Diaminoheptanedioate | cytosol | 5.1.1.7 | 709991.5.peg.1701 | -
diaminopimelate decarboxylase | meso-2,6-Diaminoheptanedioate + H+ => CO2 + L-lysinium(1+) | cytosol | 4.1.1.20 | 709991.5.peg.3764 | -
Lysine 2,3-aminomutase (EC 5.4.3.2) | L-lysinium(1+) <=> (3S)-3,6-Diaminohexanoate | cytosol | 5.4.3.2 | 709991.5.peg.3383 or 709991.5.peg.1116 | -
(3S)-3,6-Diaminohexanoate 5,6-aminomutase | (3S)-3,6-Diaminohexanoate <=> (3S,5S)-3,5-Diaminocaproate | cytosol | - | 709991.5.peg.3386 or 709991.5.peg.3387 | -
L-3,5-diaminohexanoate dehydrogenase | (3S,5S)-3,5-Diaminocaproate + H2O + NAD+ <=> 3-keto-5-aminohexanoate + 2 H+ + NADH + Ammonium | cytosol | - | - | -
dihydrodipicolinate synthase | L-Aspartate 4-semialdehyde + pyruvate => 2,3-Dihydrodipicolinate + 2 H2O + H+ | cytosol | - | 709991.5.peg.3730 | -
dihydrodipicolinate reductase (NADPH) | 2,3-Dihydrodipicolinate + H+ + NADPH => NADP+ + 2,3,4,5-Tetrahydrodipicolinate | cytosol | 1.3.1.26 | 709991.5.peg.413 | -
L-2-Amino-6-oxopimelate conversion to 2,3,4,5-Tetrahydrodipicolinate (spontaneous) | L-2-Amino-6-oxopimelate => H2O + H+ + 2,3,4,5-Tetrahydrodipicolinate | cytosol | - | - | -

Subsystem: Lysine metabolism